Exchange and demand reactions in Prevotella brevis ATCC 19188
Subsystem of EMBL GEMs Prevotella brevis ATCC 19188, a genome-scale metabolic model of Prevotella brevis ATCC 19188. It holds 149 reactions.

Boundary reactions, extracellular space, both ways: D-Glucose; H2O; 2',3'-Cyclic AMP; 2',3'-Cyclic CMP; 2',3'-Cyclic GMP; 2',3'-Cyclic UMP; H+; 2-Phosphoglycolate; L-Leucine; 3-Methylbutanoic acid; 3-Oxoadipate; L-alanine-D-glutamate-meso-2,6-diaminoheptanedioate; 4-Aminobenzoate; L-Alanine; Chloride; L-alanine-D-glutamate-meso-2,6-diaminoheptanedioate-D-alanine; L-Arabinose; Alpha-L-Arabinan (3 subunits); 4-Aminobutanoate; Acetaldehyde; N-Acetyl-D-glucosamine; Acetate; Choline; Phosphate; Adenosine; Inosine; Ammonium; Adenine; L-Malate; L-Asparagine; L-Cysteine; D-Alanine; L-Glutamine; Glycine; L-Arginine; Allantoin; Cys-Gly; Maltose; Maltotriose; Starch n=1200 repeat units (300 repeat units amylose, 900 repeat units amylopectin, corresponds to potatoe starch); Amylose (n=300 repeat units, alpha-1,4-glc); Fe3+; L-Aspartate; Potassium; L-Proline; Methanol; Butyrate (n-C4:0); Benzoate; Calcium; Cellulose (n=6 repeating units); Choline sulfate; Chorismate; Magnesium; Mn2+; Co2+; Zinc; Succinate; Formate; CO2; Cu2+; O2; L-Glutamate; Cytidine; Deoxyadenosine; Deoxyinosine; Decanoate (n-C10:0); Deoxycytidine; Deoxyguanosine; Deoxyribose; D-Serine; Deoxyuridine; Phosphoethanolamine KDO(2)-lipid (A); D-Galacturonate; Tetradecanoate (n-C14:0); Ethanolamine; Ethanol; H2; Fe2+; Enterochelin; Fe-enterobactin; L-Fucose; Fumarate; Sn-Glycero-3-phosphoethanolamine; D-Galactose; Galactitol; Reduced glutathione; D-Glucuronate; Beta-1,3/1,4-glucan (Barley, n=6, Glc beta1->3,4 Glc); Beta-1,3/1,4-glucan (Barley, n=4, Glc beta1->3,4 Glc); Glycolate; Glycogen (n=1500 repeat units) (glc alpha 1,4/6 glc); Glycerol; Guanosine; Oxidized glutathione; Hydrogen peroxide; Guanine; Hydrogen sulfide; Protoheme; 4-Hydroxyphenylacetate; Hypoxanthine; L-Isoleucine; KDO(2)-lipid IV(A); Alpha L Arabinan; Lactose; L-alanine-L-glutamate; L-Lactate; Laminaribiose; Laminarin (n=30 repeat units, beta -1,3 glc); L-Lyxose; Maltopentaose; Mannotetraose; Undecaprenyl-diphospho-N-acetylmuramoyl-(N-acetylglucosamine)-L-ala-D-glu-meso-2,6-diaminopimeloyl-D-ala-D-ala; Undecaprenyl diphosphate; Nitrous oxide; NMN; Nitrite; Nitrate; Nitric oxide; Uridine; Octanoate (n-C8:0); Phenylacetic acid; (R)-Pantothenate; Propionate (n-C3:0); L-Prolinylglycine; Pullulan (n=1200 repeat units, alpha-1,4 and alph-1,6 bounds); Pyruvate; Sulfate; L-Valine; Raffinose; Spermidine; L-Rhamnose; Salmochelin-S4-Fe-III; Salmochelin-S4; D-tartrate; Thymidine; Toluene; Undecaprenyl phosphate; Uracil; Xanthosine; Xylan (12 backbone units, 3 glcur side chain); Xylan (4 backbone units, 1 glcur side chain); Xylan (8 backbone units, 2 glcur side chain); Xylotriose; D-Xylose; Xylobiose.
Boundary reactions, cytosol, leaves the system: P-Cresol; 4-Hydroxy-benzyl alcohol; 5'-deoxyribose; (2R,4S)-2-methyl-2,3,3,4-tetrahydroxytetrahydrofuran.